Pathway: Inositol phosphate metabolism - Leptospira biflexa serovar Patoc Patoc 1 (Ames)
KEGG pathway lbf00562
Organism: Leptospira biflexa serovar Patoc Patoc 1 (Ames) (Prokaryotes > Bacteria > Spirochaetota > Leptospira)
Projected from a reference pathway through KEGG orthologs, so not all of it need apply to this organism.
Class: Metabolism > Carbohydrate metabolism

Reactions:
1D-myo-Inositol 3-phosphate => myo-Inositol. 1D-myo-Inositol 3-phosphate + H2O <=> myo-Inositol + Orthophosphate (R01187, EC 3.1.3.25). Catalysed by myo-inositol-1(or 4)-monophosphatase: LBF_0028, LBF_1586, suhB (LBF_3153).
Inositol 1-phosphate => myo-Inositol. Inositol 1-phosphate + H2O <=> myo-Inositol + Orthophosphate (R01185, EC 3.1.3.25). Catalysed by myo-inositol-1(or 4)-monophosphatase: LBF_0028, LBF_1586, suhB.
Glycerone phosphate => D-Glyceraldehyde 3-phosphate. D-Glyceraldehyde 3-phosphate <=> Glycerone phosphate (R01015, EC 5.3.1.1). Catalysed by triosephosphate isomerase (TIM): tpiA (LBF_2028).
myo-Inositol 4-phosphate => myo-Inositol. myo-Inositol 4-phosphate + H2O <=> myo-Inositol + Orthophosphate (R01186, EC 3.1.3.25). Catalysed by myo-inositol-1(or 4)-monophosphatase: LBF_0028, LBF_1586, suhB.
